One subsystem of E. coli iJR904 (bioasp/meneco-pp), a genome-scale metabolic model of an organism or community that the file does not name: 17 reactions.
The model file names no subsystems; reactions are grouped by the subsystem or pathway that their identifiers have in BiGG, VMH, KEGG or MetaCyc, so a group may be only a fragment of its pathway.

1. 1,4-alpha-D-glucan transport via diffusion (extracellular to periplasm) irreversible, EC 2.4.1.161
   1,4-alpha-D-glucan [extraorganism] => 1,4-alpha-D-glucan [periplasm]

2. N-acetylneuraminate transport via diffusion (extracellular to periplasm)
   N-Acetylneuraminate [extraorganism] <=> N-Acetylneuraminate [periplasm]

3. Aerobactin secretion (to extracellular)
   Aerobactin minus Fe3 [periplasm] + H+ [periplasm] => H+ [cytosol] + Aerobactin minus Fe3 [extraorganism]

4. Deoxyadenosine transport via diffusion (extracellular to periplasm)
   dad-2 [extraorganism] <=> dad-2 [periplasm]

5. Deoxycytidine transport via diffusion (extracellular to periplasm)
   Deoxycytidine [extraorganism] <=> Deoxycytidine [periplasm]

6. Fatty acid (dodecanoate) transport via facilitated irreversible diffusion (extracellular to periplasm)
   Dodecanoate (n-C12:0) [extraorganism] => Dodecanoate (n-C12:0) [periplasm]

7. Deoxyuridine transport via diffusion (extracellular to periplasm)
   Deoxyuridine [extraorganism] <=> Deoxyuridine [periplasm]

8. Ferric 2,3-dihydroxybenzoylserine transport via ton system (extracellular)
   Ferric 2,3-dihydroxybenzoylserine [extraorganism] + H+ [periplasm] => H+ [cytosol] + Ferric 2,3-dihydroxybenzoylserine [periplasm]

9. Fe(III)hydroxamine transport via ton system (extracellular)
   Fe(III)hydroxamate [extraorganism] + H+ [periplasm] => H+ [cytosol] + Fe(III)hydroxamate [periplasm]

10. Ferrichrome transport via ton system (extracellular)
   Ferrichrome [extraorganism] + H+ [periplasm] => H+ [cytosol] + Ferrichrome [periplasm]

11. Hexadecanoate transport via facilitated irreversible diffusion (extracellular to periplasm)
   Hexadecanoate (n-C16:0) [extraorganism] => Hexadecanoate (n-C16:0) [periplasm]

12. Inosine transport via diffusion (extracellular to periplasm)
   Inosine [extraorganism] <=> Inosine [periplasm]

13. MaltotetraoseMaltotriose transport via diffusion (extracellular to periplasm) irreversible
   Maltotetraose [extraorganism] => Maltotetraose [periplasm]

14. MaltoseMaltotriose transport via diffusion (extracellular to periplasm) irreversible
   Maltose C12H22O11 [extraorganism] => Maltose C12H22O11 [periplasm]

15. Myo-inositol phosphate transport via diffusion (extracellular to periplasm)
   Myo-Inositol hexakisphosphate [extraorganism] => Myo-Inositol hexakisphosphate [periplasm]

16. Octadecanoate transport via facilitated irreversible diffusion (extracellular to periplasm)
   Octadecanoate (n-C18:0) [extraorganism] => Octadecanoate (n-C18:0) [periplasm]

17. Protoheme transport irreversible out via diffusion (periplasm to extracellular)
   Protoheme C34H30FeN4O4 [periplasm] => Protoheme C34H30FeN4O4 [extraorganism]

Subsystem: Transport, Outer Membrane